One subsystem of AGORA2 Klebsiella pneumoniae subsp pneumoniae 1084, a genome-scale metabolic model of Klebsiella pneumoniae subsp pneumoniae 1084, version 2.01: 36 reactions and 52 genes.
Reactions are grouped by the subsystem they have in other AGORA2 strains.

reaction | equation | compartment | EC | gene rule | PMID
2-Hydroxy-3-keto-5-methylthiopentenyl-1-phosphate isomerase | 2-Hydroxy-3-keto-5-methylthiopentenyl-1-phosphate => 2,3-diketo-5-methylthio-1-phosphopentane | cytoplasm | 5.3.2.5 | A79E_RS18495 | -
Acireductone Synthase (Homo Sapiens) | 2,3-diketo-5-methylthio-1-phosphopentane + H2O => 1,2-Dihydroxy-5-(Methylthio)Pent-1-En-3-One + H+ + phosphate | cytoplasm | - | A79E_RS18495 | -
Acireductone Dixoygenase 1 (Homo Sapiens) | 1,2-Dihydroxy-5-(Methylthio)Pent-1-En-3-One + O2 => 2-keto-4-methylthiobutyrate + Formate + H+ | cytoplasm | - | WP_002894357.1 or A79E_RS18500 | -
2-keto-4-methylthiobutyrate transamination | 2-keto-4-methylthiobutyrate + L-glutamate => 2-Oxoglutarate + L-methionine | cytoplasm | 2.6.1.5, 2.6.1.57 | A79E_RS18490 | -
Cysteine Transaminase | 2-Oxoglutarate + L-cysteine <=> L-glutamate + 3-mercaptopyruvate | cytoplasm | 2.6.1.1, 2.6.1.3 | WP_012737126.1 | -
3-Mercaptopyruvate:Cyanide Sulfurtransferase | 3-mercaptopyruvate + Sulfite => Pyruvate + thiosulfate(2-) | cytoplasm | 2.8.1.2 | A79E_RS17710 or WP_002895580.1 | -
3-sulfolactate bisulfite-lyase | 3-Sulfolactate <=> H+ + Pyruvate + Sulfite | cytoplasm | - | A79E_RS11590 or WP_002907764.1 | -
cysteine synthase (Thiosulfate) | O-Acetyl-L-serine + Reduced thioredoxin + thiosulfate(2-) <=> Acetate + L-cysteine + H+ + Sulfite + Oxidized thioredoxin | cytoplasm | 2.5.1.47 | A79E_RS06885 or WP_009307943.1 | -
Cysteine Desulfhydrase | L-cysteine + H2O => Hydrogen sulfide + Ammonium + Pyruvate | cytoplasm | 4.4.1.1 | A79E_RS03665 or WP_014906930.1 or A79E_RS03575 or WP_014906922.1 | -
cysteine synthase | O-Acetyl-L-serine + Hydrogen sulfide => Acetate + L-cysteine + H+ | cytoplasm | 2.5.1.47 | WP_009307943.1 or A79E_RS06885 or WP_014907138.1 or A79E_RS06840 | -
O-Acetyl-L-homoserine succinate-lyase (adding cysteine) | O-Acetyl-L-homoserine + L-cysteine => Acetate + L-cystathionine + H+ | cytoplasm | 2.5.1.48 | A79E_RS25510 or WP_012737107.1 | -
Cystathionine G-Lyase | L-cystathionine + H2O => 2-Oxobutanoate + L-cysteine + Ammonium | cytoplasm | 4.4.1.1 | A79E_RS03665 | -
O-succinylhomoserine lyase (elimination), reversible | H2O + O-Succinyl-L-homoserine <=> 2-Oxobutanoate + H+ + Ammonium + Succinate | cytoplasm | 4.2.99.9 | A79E_RS25510 or WP_012737107.1 | -
O-succinylhomoserine lyase reversible | L-cysteine + O-Succinyl-L-homoserine <=> L-cystathionine + H+ + Succinate | cytoplasm | 4.2.99.9 | A79E_RS25510 or WP_012737107.1 | -
cystathionine b-lyase | L-cystathionine + H2O => L-homocysteine + Ammonium + Pyruvate | cytoplasm | 4.4.1.8 | WP_014906922.1 or A79E_RS03575 or WP_014906930.1 | -
Adenosylhomocysteinase | S-Adenosyl-L-homocysteine + H2O <=> Adenosine + L-homocysteine | cytoplasm | 3.3.1.1 | WP_004184774.1 or A79E_RS08440 or WP_014907986.1 or A79E_RS20370 or WP_004210873.1 | -
Cystathionine Beta-Synthase | L-homocysteine + L-serine => L-cystathionine + H2O | cytoplasm | 4.2.1.22 | WP_015875164.1 or A79E_RS03670 or A79E_RS03670 or WP_015875164.1 | -
homocysteine S-methyltransferase | S-Adenosyl-L-methionine + L-homocysteine => S-Adenosyl-L-homocysteine + H+ + L-methionine | cytoplasm | 2.1.1.10 | A79E_RS20410 or WP_004144601.1 | -
Methyltransferase | 5 Methyltetrahydropteroyltri L glutamate + S-Adenosyl-L-homocysteine + H+ <=> S-Adenosyl-L-methionine + Tetrahydropteroyltri L glutamate | cytoplasm | 2.1.1.- | WP_002909005.1 or A79E_RS25035 or A79E_RS10715 | -
S-adenosyl-L-methionine:(S)-coclaurine-N-methyltransferase | S-Adenosyl-L-methionine + (S)-Coclaurine <=> S-Adenosyl-L-homocysteine + H+ + (S)-N-Methylcoclaurine | cytoplasm | - | WP_004176221.1 or A79E_RS13270 | -
S-adenosylhomocysteine nucleosidase reversible | S-Adenosyl-L-homocysteine + H2O <=> Adenine + S-Ribosyl-L-homocysteine | cytoplasm | 3.2.2.9 | A79E_RS21130 and A79E_RS21130 | -
S-ribosylhomocysteine cleavage enzyme | S-Ribosyl-L-homocysteine => 4,5-dihydroxy-2,3-pentanedione + L-homocysteine | cytoplasm | 4.4.1.21 | A79E_RS05550 or WP_002914351.1 | -
Homocysteine Methyltransferase | L-homocysteine + S-Methyl-L-methionine => H+ + 2 L-methionine | cytoplasm | 2.1.1.10 | A79E_RS20410 or WP_004144601.1 | -
Methionine Adenosyltransferase | ATP + H2O + L-methionine => S-Adenosyl-L-methionine + phosphate + Diphosphate | cytoplasm | 2.5.1.6 | A79E_RS03835 | -
S-adenosyl-L-methionine:S-adenosyl-L-methionine 3-amino-3-carboxypropyltransferase | 3 S-Adenosyl-L-methionine <=> 3 5-Methylthioadenosine + 4 H+ + Nicotianamine | cytoplasm | - | A79E_RS06885 or WP_009307943.1 | -
methionine g lyase | H2O + L-methionine => 2-Oxobutanoate + Methanethiol + Ammonium | cytoplasm | 4.4.1.11 | A79E_RS09320 | -
L-methionine methanethiol-lyase | L-methionine <=> 2-Aminobut-2-enoate + Methanethiol | cytoplasm | - | A79E_RS09320 | -
L-methionine-S-oxide reductase, reversible | L-Methionine Sulfoxide + Reduced thioredoxin <=> H2O + L-methionine + Oxidized thioredoxin | cytoplasm | 1.8.4.13, 1.8.4.14 | A79E_RS23555 | -
5-MethyltetrahydrofolateL-homocysteine S-methyltransferase | 5-Methyltetrahydrofolate + L-homocysteine <=> H+ + L-methionine + 5,6,7,8-Tetrahydrofolate | cytoplasm | 2.1.1.13 | A79E_RS24655 | -
5 methyltetrahydropteroyltriglutamate homocysteine S methyltransferase | 5 Methyltetrahydropteroyltri L glutamate + L-homocysteine => L-methionine + Tetrahydropteroyltri L glutamate | cytoplasm | 2.1.1.14 | WP_002909005.1 or A79E_RS10715 or A79E_RS25035 | -
3-Mercaptolactate:NAD+ Oxidoreductase | 3-Mercaptolactate + NAD+ <=> H+ + 3-mercaptopyruvate + NADH | cytoplasm | 1.1.1.27 | A79E_RS10765 or A79E_RS00845 or WP_014907627.1 or A79E_RS13345 | -
3-Mercaptopyruvate Sulfurtransferase | hydrogen cyanide + 3-mercaptopyruvate => H+ + Pyruvate + thiocyanate | cytoplasm | 2.8.1.2 | A79E_RS17710 or WP_002895580.1 | -
homoserine O-succinyltransferase | L-homoserine + Succinyl-CoA => CoA + O-Succinyl-L-homoserine | cytoplasm | 2.3.1.46 | WP_004146576.1 or A79E_RS24680 | -
RE3009C | Phosphoadenosine phosphosulfate + Reduced thioredoxin => 2 H+ + adenosine 3,5-bismonophosphate(4-) + Sulfite + Oxidized thioredoxin | cytoplasm | - | (A79E_RS05050 and unknown gene) or WP_004150844.1 or WP_014907651.1 | -
Serine acetyltransferase (EC 2.3.1.30) | Acetyl-CoA + L-serine => O-Acetyl-L-serine + CoA | cytoplasm | 2.3.1.30 | A79E_RS00835 | -
L-Serine Ammonia-Lyase Ec:4.3.1.17 | L-serine => Ammonium + Pyruvate | cytoplasm | 4.3.1.17 | (A79E_RS09790 or A79E_RS04925) and (A79E_RS04925 or A79E_RS09790) | -

Genes: WP_002909005.1, A79E_RS25035, A79E_RS10715, WP_004184774.1, A79E_RS08440, WP_014907986.1, A79E_RS20370, WP_004210873.1, A79E_RS21130, WP_004176221.1, A79E_RS13270, A79E_RS06885, WP_009307943.1, A79E_RS03665, WP_014906930.1, A79E_RS03575, WP_014906922.1, WP_014907138.1, A79E_RS06840, WP_012737126.1, WP_015875164.1, A79E_RS03670, WP_002894357.1, A79E_RS18500, A79E_RS18495, A79E_RS20410, WP_004144601.1, A79E_RS17710, WP_002895580.1, WP_004146576.1, A79E_RS24680, A79E_RS10765, A79E_RS00845, WP_014907627.1, A79E_RS13345, A79E_RS03835, A79E_RS25510, WP_012737107.1, A79E_RS09320, A79E_RS23555, A79E_RS24655, A79E_RS05050, WP_004150844.1, WP_014907651.1, A79E_RS05550, WP_002914351.1, A79E_RS00835, A79E_RS11590, WP_002907764.1, A79E_RS18490, A79E_RS09790, A79E_RS04925

Subsystem: Methionine and cysteine metabolism